# Cardiolipin Biosynthesis CL(i-12:0/i-24:0/a-25:0/i-24:0) (SMP0054721, PW055629)

Organism: Homo sapiens
Category: Disease

## Summary
Cardiolipin (CL) is an important component of the inner mitochondrial membrane where it constitutes about 20% of the total lipid composition. It is essential for the optimal function of numerous enzymes that are involved in mitochondrial energy metabolism. (Wikipedia) Cardiolipin biosynthesis occurs mainly in the mitochondria, but there also exists an alternative synthesis route for CDP-diacylglycerol that takes place in the endoplasmic reticulum. This second route may supplement this pathway. All membrane-localized enzymes are coloured dark green in the image. First, dihydroxyacetone phosphate (or glycerone phosphate) from glycolysis is used by the cytosolic enzyme glycerol-3-phosphate dehydrogenase [NAD(+)] to synthesize sn-glycerol 3-phosphate. Second, the mitochondrial outer membrane enzyme glycerol-3-phosphate acyltransferase esterifies an acyl-group to the sn-1 position of sn-glycerol 3-phosphate to form 1-acyl-sn-glycerol 3-phosphate (lysophosphatidic acid or LPA). Third, the enzyme 1-acyl-sn-glycerol-3-phosphate acyltransferase converts LPA into phosphatidic acid (PA or 1,2-diacyl-sn-glycerol 3-phosphate) by esterifying an acyl-group to the sn-2 position of the glycerol backbone. PA is then transferred to the inner mitochondrial membrane to continue cardiolipin synthesis. Fourth, magnesium-dependent phosphatidate cytidylyltransferase catalyzes the conversion of PA into CDP-diacylglycerol. Fifth, CDP-diacylglycerol--glycerol-3-phosphate 3-phosphatidyltransferase synthesizes phosphatidylglycerophosphate (PGP). Sixth, phosphatidylglycerophosphatase and protein-tyrosine phosphatase dephosphorylates PGP to form phosphatidylglycerol (PG). Last, cardiolipin synthase catalyzes the synthesis of cardiolipin by transferring a phosphatidyl group from a second CDP-diacylglycerol to PG. It requires a divalent metal cation cofactor. Newly synthesized cardiolipins undergo remodeling, a process carried out by the enzyme tafazzin. A mutated tafazzin gene disrupts this post-synthetic remodeling and causes Barth syndrome (BTHS), an X-linked human disease (PMID: 16973164). BTHS patients seem to lack acyl specificity and consequently, many potential cardiolipin species can exist (PMID: 16226238).

## Reactions
1. NADH + Dihydroxyacetone phosphate + Hydrogen Ion => NAD + Glycerol 3-phosphate; catalysed by Glycerol-3-phosphate dehydrogenase [NAD(+)], cytoplasmic (GPD1)
2. Isododecanoyl-CoA + Glycerol 3-phosphate => Coenzyme A + LPA(i-12:0/0:0); catalysed by Glycerol-3-phosphate acyltransferase 1, mitochondrial (GPAM)
3. LPA(i-12:0/0:0) + Isotetracosanoyl-CoA => Coenzyme A + PA(i-12:0/i-24:0); catalysed by 1-acyl-sn-glycerol-3-phosphate acyltransferase epsilon (AGPAT5)
4. PA(i-12:0/i-24:0) + Cytidine triphosphate => CDP-DG(i-12:0/i-24:0) + Pyrophosphate; catalysed by Phosphatidate cytidylyltransferase 2 (CDS2); EC 2.7.7.41
5. CDP-DG(i-12:0/i-24:0) + Glycerol 3-phosphate => Cytidine monophosphate + PGP(i-12:0/i-24:0); catalysed by CDP-diacylglycerol--glycerol-3-phosphate 3-phosphatidyltransferase, mitochondrial (PGS1); EC 2.7.8.5
6. Water + PGP(i-12:0/i-24:0) => PG(i-12:0/i-24:0) + Phosphate; catalysed by Phosphatidylglycerophosphatase and protein-tyrosine phosphatase 1 (PTPMT1)
7. PG(i-12:0/i-24:0) + CDP-DG(a-25:0/i-24:0) => Cytidine monophosphate + CL(i-12:0/i-24:0/a-25:0/i-24:0); catalysed by Cardiolipin synthase (CRLS1)

## Linked pathways
Glycolysis via Dihydroxyacetone phosphate

## Proteins
Phosphatidate cytidylyltransferase 2 (CDS2, O95674); Cardiolipin synthase (CRLS1, Q9UJA2); CDP-diacylglycerol--glycerol-3-phosphate 3-phosphatidyltransferase, mitochondrial (PGS1, Q32NB8); Glycerol-3-phosphate acyltransferase 1, mitochondrial (GPAM, Q9HCL2); Glycerol-3-phosphate dehydrogenase [NAD(+)], cytoplasmic (GPD1, P21695); Phosphatidylglycerophosphatase and protein-tyrosine phosphatase 1 (PTPMT1, Q8WUK0); 1-acyl-sn-glycerol-3-phosphate acyltransferase epsilon (AGPAT5, Q9NUQ2)

## Metabolites
CDP-DG(a-25:0/i-24:0); CDP-DG(i-12:0/i-24:0); CL(i-12:0/i-24:0/a-25:0/i-24:0); Coenzyme A; Cytidine monophosphate; Cytidine triphosphate; Dihydroxyacetone phosphate; Glycerol 3-phosphate; Hydrogen Ion; Isododecanoyl-CoA; Isotetracosanoyl-CoA; LPA(i-12:0/0:0); NAD; NADH; PA(i-12:0/i-24:0); PG(i-12:0/i-24:0); PGP(i-12:0/i-24:0); Phosphate; Pyrophosphate; Water

## References
PMID 16678169, PMID 21173190, PMID 22409430, PMID 18238778, PMID 16460752, PMID 24549054, PMID 7772607, PMID 14702039, PMID 17974005